Bacteroides_carvme_gapfilled_arul (Aruldoss-Immanuel/Community_model): Fatty acid activation
Organism: an organism or community that the file does not name
7 reactions and 2 genes.
The model file names no subsystems; reactions are grouped by the subsystem or pathway that their identifiers have in BiGG, VMH, KEGG or MetaCyc, so a group may be only a fragment of its pathway.

- ATP + Coenzyme A + Hexadecanoate (n-C16:0) → AMP + Palmitoyl-CoA (n-C16:0CoA) + Diphosphate in the cytosol. Fatty acid  CoA ligase  hexadecanoate (EC 6.2.1.3), encoded by QMW85222_1 or QMW85928_1. Rhea 30751, 30752; KEGG R01280; MetaNetX MNXR99153.
- ATP + Coenzyme A + Hexadecenoate (n-C16:1) → AMP + Hexadecenoyl-CoA (n-C16:1CoA) + Diphosphate in the cytosol. Fatty acid  CoA ligase  hexadecenoate, encoded by QMW85222_1. MetaNetX MNXR99156.
- ATP + Coenzyme A + Octadecanoate (n-C18:0) → AMP + Diphosphate + Stearoyl-CoA (n-C18:0CoA) in the cytosol. Fatty acid  CoA ligase  octadecanoate (EC 6.2.1.3), encoded by QMW85928_1. Rhea 33615, 33616; MetaNetX MNXR99164.
- ATP + Coenzyme A + Octadecenoate (n-C18:1) → AMP + Octadecenoyl-CoA (n-C18:1CoA) + Diphosphate in the cytosol. Fatty acid  CoA ligase  octadecenoate, encoded by QMW85222_1 or QMW85928_1. MetaNetX MNXR99168.
- ATP + Coenzyme A + Vaccenic acid → AMP + Diphosphate + Vaccenyl coenzyme A in the cytosol. Fatty-acid--CoA ligase, encoded by QMW85928_1. MetaNetX MNXR99170.
- ATP + Coenzyme A + Linoleic acid (all cis C18:2) n-6 → AMP + Linoleic coenzyme A + Diphosphate in the cytosol. Linoleic acid:CoA ligase (AMP-forming) (EC 6.2.1.3), encoded by QMW85928_1. Rhea 33651, 33652; MetaNetX MNXR99175.
- ATP + Coenzyme A + Octanoate (n-C8:0) → AMP + Octanoyl-CoA (n-C8:0CoA) + Diphosphate in the cytosol. Fatty-acid--CoA ligase (octanoate) (EC 6.2.1.3), no gene assigned. Rhea 33631, 33632; MetaNetX MNXR99205.